Fatty acid oxidation in Weissella confusa
Subsystem of Weissella_confusa_MAG_01_testmultiplegenomes (TheMEMOLab/SalmonMicrobialGenomeAtlas_SMGA), a genome-scale metabolic model of Weissella confusa. It holds 8 reactions and 8 genes.

- Dodecanoyl-ACP (n-C12:0ACP) + H2O <-> acyl carrier protein + laurate + H+ in the cytosol. Fatty-Acyl-Acp Hydrolase, encoded by Weissella_confusa_MAG_01__testmultiplegenomes.RAST.CDS.718.
- acyl carrier protein + Acetyl-CoA <-> Acetyl-ACP + CoA in the cytosol. Acetyl Coenzyme A Acp Transacylase (EC 2.3.1.-, 2.3.1.179, 2.3.1.180), encoded by Weissella_confusa_MAG_01__testmultiplegenomes.RAST.CDS.1258 or Weissella_confusa_MAG_01__testmultiplegenomes.RAST.CDS.813.
- H2O + Palmitoyl-ACP (n-C16:0ACP) <-> acyl carrier protein + H+ + Hexadecanoate (n-C16:0) in the cytosol. Fatty-Acyl-Acp Hydrolase, encoded by Weissella_confusa_MAG_01__testmultiplegenomes.RAST.CDS.718.
- Decanoyl-ACP (n-C10:0ACP) + H2O <-> acyl carrier protein + caprate + H+ in the cytosol. fatty-acyl-ACP hydrolase, encoded by Weissella_confusa_MAG_01__testmultiplegenomes.RAST.CDS.718.
- acyl carrier protein + Malonyl-CoA <-> CoA + Malonyl-[acyl-carrier protein] in the cytosol. Malonyl Coenzyme A-Acp Transacylase (EC 2.3.1.-, 2.3.1.0, 2.3.1.39), encoded by (Weissella_confusa_MAG_01__testmultiplegenomes.RAST.CDS.1258 or Weissella_confusa_MAG_01__testmultiplegenomes.RAST.CDS.813) or Weissella_confusa_MAG_01__testmultiplegenomes.RAST.CDS.1256.
- H2O + Octanoyl-ACP (n-C8:0ACP) -> acyl carrier protein + H+ + octanoate (n-C8:0) in the cytosol. fatty-acyl-ACP hydrolase (EC 3.1.2.21), encoded by Weissella_confusa_MAG_01__testmultiplegenomes.RAST.CDS.718.
- ATP + 8 CoA + 6 FAD + 7 H2O + Hexadecenoate (n-C16:1) + 7 NAD+ -> 8 Acetyl-CoA + AMP + 6 FADH2 + 7 H+ + 7 NADH + Diphosphate in the cytosol. Fatty acid oxidation (n-C16:1), no gene assigned.
- Acetyl-CoA + ATP + Bicarbonate -> ADP + H+ + Malonyl-CoA + phosphate in the cytosol. Acetyl Coenzyme A Carboxylase (EC 6.4.1.2), encoded by (Weissella_confusa_MAG_01__testmultiplegenomes.RAST.CDS.121 or Weissella_confusa_MAG_01__testmultiplegenomes.RAST.CDS.662) or (Weissella_confusa_MAG_01__testmultiplegenomes.RAST.CDS.663 or Weissella_confusa_MAG_01__testmultiplegenomes.RAST.CDS.122).

Genes: Weissella_confusa_MAG_01__testmultiplegenomes.RAST.CDS.121, Weissella_confusa_MAG_01__testmultiplegenomes.RAST.CDS.662, Weissella_confusa_MAG_01__testmultiplegenomes.RAST.CDS.663, Weissella_confusa_MAG_01__testmultiplegenomes.RAST.CDS.122, Weissella_confusa_MAG_01__testmultiplegenomes.RAST.CDS.1258, Weissella_confusa_MAG_01__testmultiplegenomes.RAST.CDS.813, Weissella_confusa_MAG_01__testmultiplegenomes.RAST.CDS.718, Weissella_confusa_MAG_01__testmultiplegenomes.RAST.CDS.1256